One subsystem of AGORA2 Escherichia coli KTE229, a genome-scale metabolic model of Escherichia coli KTE229, version 2.01: 182 reactions and 4 genes.

reaction | equation | compartment | EC | gene rule | PMID
1-hydroxy S-ibuprofen beta-glucuronidase | 1-hydroxy S-ibuprofen-glucuronide + H2O -> 1-hydroxy S-ibuprofen + D-glucuronate + H+ | cytosol | - | 1181775.3.287_56.peg | -
1-OH-midazolam-glucuronide beta-glucuronidase | 1-OH-midazolam-glucuronide + H2O -> 1-OH-midazolam + D-glucuronate | cytosol | - | 1181775.3.287_56.peg | -
2-hydroxy-atorvastatin-acyl-glucuronide beta-glucuronidase | 2-hydroxy-atorvastatin-acyl-glucuronide + H2O -> 2-hydroxy-atorvastatin-acid / ortho-hydroxy-atorvastatin acid + D-glucuronate + H+ | cytosol | - | 1181775.3.287_56.peg | -
2-hydroxy-atorvastatin-lactone-glucuronide beta-glucuronidase | 2-hydroxy-atorvastatin-lactone-glucuronide + H2O -> 2-hydroxy-atorvastatin-lactone / ortho-hydroxy-atorvastatin lactone + D-glucuronate | cytosol | - | 1181775.3.287_56.peg | -
2-hydroxy-S-ibuprofen beta-glucuronidase | 2-hydroxy S-ibuprofen-glucuronide + H2O -> 2-hydroxy-S-ibuprofen + D-glucuronate + H+ | cytosol | - | 1181775.3.287_56.peg | -
2-Hydroxy Carbamazepine Glucuronide beta-glucuronidase | 2-Hydroxy Carbamazepine Glucuronide + H2O -> 2-Hydroxycarbamazepine + D-glucuronate | cytosol | - | 1181775.3.287_56.peg | -
2-Hydroxymetronidazole Glucuronide beta-glucuronidase | 2-Hydroxymetronidazole Glucuronide + H2O -> 2-Hydroxymetronidazole + D-glucuronate | cytosol | - | 1181775.3.287_56.peg | -
3-hydroxy S-ibuprofen beta-glucuronidase | 3-hydroxy S-ibuprofen-glucuronide + H2O -> 3-hydroxy S-ibuprofen + D-glucuronate + H+ | cytosol | - | 1181775.3.287_56.peg | -
3-Hydroxy Carbamazepine Glucuronide beta-glucuronidase | 3-Hydroxy Carbamazepine Glucuronide + H2O -> 3-Hydroxycarbamazepine + D-glucuronate | cytosol | - | 1181775.3.287_56.peg | -
3-Hydroxydesloratadine Glucuronide beta-glucuronidase | 3-Hydroxydesloratadine Glucuronide + H2O -> 3-Hydroxydesloratadine + D-glucuronate | cytosol | - | 1181775.3.287_56.peg | -
3-Hydroxy N-Desethylamiodarone Glucuronide (3-Hydroxy_MDEA_Glc) (M15) beta-glucuronidase | 3-Hydroxy N-Desethylamiodarone Glucuronide (3-Hydroxy_MDEA_Glc) (M15) + H2O -> 3-Hydroxy N-Desethylamiodarone (3-Hydroxy_MDEA) (M8) + D-glucuronate | cytosol | - | 1181775.3.287_56.peg | -
3-Hydroxymorphinan O-Glucuronide beta-glucuronidase | 3-Hydroxymorphinan O-Glucuronide + H2O -> 3-Hydroxymorphinan + D-glucuronate | cytosol | - | 1181775.3.287_56.peg | -
4-Dehydroxytempol 1-O-Glucuronide beta-glucuronidase | 4-Dehydroxytempol 1-O-Glucuronide + H2O -> 4-Dehydroxytempol + D-glucuronate + H+ | cytosol | - | 1181775.3.287_56.peg | -
4-OH-midazolam-glucuronide beta-glucuronidase | 4-OH-midazolam-glucuronide + H2O -> 4-OH-midazolam + D-glucuronate | cytosol | - | 1181775.3.287_56.peg | -
4-Hydroxydiclofenac Glucuronide beta-glucuronidase | 4-Hydroxydiclofenac Glucuronide + H2O -> 4-Hydroxydiclofenac + D-glucuronate + H+ | cytosol | - | 1181775.3.287_56.peg | -
4-Hydroxybenzyl Ketoprofen Glucuronide beta-glucuronidase | 4-Hydroxybenzyl Ketoprofen Glucuronide + H2O -> 4-Hydroxybenzyl Ketoprofen + D-glucuronate + H+ | cytosol | - | 1181775.3.287_56.peg | -
4-Hydroxy Levamisole Glucuronide beta-glucuronidase | 4-Hydroxy Levamisole Glucuronide + H2O -> 4-Hydroxy Levamisole (M1) + D-glucuronate | cytosol | - | 1181775.3.287_56.peg | -
4-Hydroxymethamphetamine Glucuronide beta-glucuronidase | 4-Hydroxymethamphetamine Glucuronide + H2O -> 4-Hydroxymethamphetamine + D-glucuronate + H+ | cytosol | - | 1181775.3.287_56.peg | -
4-Hydroxypropranolol Glucuronide beta-glucuronidase | 4-Hydroxypropranolol Glucuronide + H2O -> 4-Hydroxypropanolol + D-glucuronate | cytosol | - | 1181775.3.287_56.peg | -
4-Hydroxy Triazolam Glucuronide beta-glucuronidase | 4-Hydroxy Triazolam Glucuronide + H2O -> 4-Hydroxytriazolam + D-glucuronate | cytosol | - | 1181775.3.287_56.peg | -
4-Hydroxyvoriconazole Glucuronide beta-glucuronidase | 4-Hydroxyvoriconazole Glucuronide + H2O -> 4-Hydroxyvoriconazole + D-glucuronate + H+ | cytosol | - | 1181775.3.287_56.peg | -
Dihydrouracil Dehydrogenase (NADP) (5,6-dihydro-fluorouracil) | 5,6-Dihydro-5-fluorouracil + NADP+ <-> 5-Fluorouracil + H+ + NADPH | cytosol | - | 1181775.3.928_36.peg | -
5-hydroxy-fluvastatin-glucuronide beta-glucuronidase | 5-hydroxy-fluvastatin-glucuronide + H2O -> 5-hydroxy-fluvastatin + D-glucuronate | cytosol | - | 1181775.3.287_56.peg | -
5-Hydroxy-Sulfapyridine-O-Glucuronide beta-glucuronidase | 5-Hydroxy-Sulfapyridine-O-Glucuronide + H2O -> 5-Hydroxy-Sulfapyridine + D-glucuronate + H+ | cytosol | - | 1181775.3.287_56.peg | -
6-beta-OH-gliclazide-glucuronide beta-glucuronidase | 6-beta-OH-gliclazide-glucuronide + H2O -> 6-beta-OH-gliclazide + D-glucuronate | cytosol | - | 1181775.3.287_56.peg | -
6-hydroxy-fluvastatin-glucuronide beta-glucuronidase | 6-hydroxy-fluvastatin-glucuronide + H2O -> 6-hydroxy-fluvastatin + D-glucuronate | cytosol | - | 1181775.3.287_56.peg | -
7-beta-OH-gliclazide beta-glucuronidase | 7-beta-OH-gliclazide-glucuronide + H2O -> 7-beta-OH-gliclazide + D-glucuronate | cytosol | - | 1181775.3.287_56.peg | -
7-hydroxy-Efavirenz Glucuronide beta-glucuronidase | 7-hydroxy-Efavirenz Glucuronide + H2O -> 7-hydroxy-Efavirenz + D-glucuronate + H+ | cytosol | - | 1181775.3.287_56.peg | -
8 14-Dihydroxyefavirenz Glucuronide beta-glucuronidase | 8,14-Dihydroxyefavirenz Glucuronide + H2O -> 8,14-Dihydroxyefavirenz + D-glucuronate + H+ | cytosol | - | 1181775.3.287_56.peg | -
8-hydroxy-Efavirenz Glucuronide beta-glucuronidase | 8-hydroxy-Efavirenz Glucuronide + H2O -> 8-hydroxy-Efavirenz + D-glucuronate + H+ | cytosol | - | 1181775.3.287_56.peg | -
5-aminosalicylic acid acetylation | 5-Aminosalicylic Acid (Mesalamine) + Acetyl-CoA -> N-Acetyl-5-Aminosalicylic Acid + CoA | cytosol | - | 1181775.3.170_48.peg | -
Acetaminophen glucuronide beta-glucuronidase | Acetaminophen glucuronide + H2O -> acetaminophen/ paracetamol + D-glucuronate | cytosol | - | 1181775.3.287_56.peg | -
Acetaminophen Glucuronide beta-glucuronidase | Acetaminophen Glucuronide + H2O -> acetaminophen/ paracetamol + D-glucuronate | cytosol | - | 1181775.3.287_56.peg | -
Acetyl 4-Aminobenzoylglycine Glucuronide beta-glucuronidase | Acetyl 4-Aminobenzoylglycine Glucuronide + H2O -> Acetyl 4-Aminobenzoylglycine + D-glucuronate | cytosol | - | 1181775.3.287_56.peg | -
Glycerone Phosphate Phosphohydrolase (Fostamatinib), periplasmatic | O2 [periplasm] + R788 (Fostamatinib) [periplasm] -> CO2 [periplasm] + H+ [cytosol] + phosphate [cytosol] + R406 [periplasm] | several | - | - | -
4-Hydroxyalprazolam Glucuronide beta-glucuronidase | 4-Hydroxyalprazolam Glucuronide + H2O -> 4-Hydroxyalprazolam + D-glucuronate | cytosol | - | 1181775.3.287_56.peg | -
Alpha-Hydroxyalprazolam Glucuronide beta-glucuronidase | Alpha-Hydroxyalprazolam Glucuronide + H2O -> Alpha-Hydroxyalprazolam + D-glucuronate | cytosol | - | 1181775.3.287_56.peg | -
Desmethylalfentanil Glucuronide (AM14 Glucuronide) beta-glucuronidase | Desmethylalfentanil Glucuronide (AM14 Glucuronide) + H2O -> Desmethylalfentanil (AM14) + D-glucuronate + H+ | cytosol | - | 1181775.3.287_56.peg | -
AM1c-glucuronide (cyclosporine) beta-glucuronidase | AM1c-glucuronide (cyclosporine) + H2O -> AM1c (cyclosporine) + D-glucuronate | cytosol | - | 1181775.3.287_56.peg | -
N-(4-Hydroxyphenyl)Propanamide Glucuronide (AM5 Glucuronide) beta-glucuronidase | N-(4-Hydroxyphenyl)Propanamide Glucuronide (AM5 Glucuronide) + H2O -> N-(4-Hydroxyphenyl)Propanamide (AM5) + D-glucuronate + H+ | cytosol | - | 1181775.3.287_56.peg | -
Desmethylnoralfentanil Glucuronide (AM6 Glucuronide) beta-glucuronidase | Desmethylnoralfentanil Glucuronide (AM6 Glucuronide) + H2O -> Desmethylnoralfentanil (AM6) + D-glucuronate + H+ | cytosol | - | 1181775.3.287_56.peg | -
Carboxylamiodarone Glucuronide (M19) beta-glucuronidase | Carboxylamiodarone Glucuronide (M19) + H2O -> Carboxylamiodarone (M12) + D-glucuronate + H+ | cytosol | - | 1181775.3.287_56.peg | -
Amiodarone Glucuronide (M16) beta-glucuronidase | Amiodarone Glucuronide (M16) + H2O -> Amiodarone + D-glucuronate + H+ | cytosol | - | 1181775.3.287_56.peg | -
Amantadine M6 Glucuronide beta-glucuronidase | Amantadine M6 Glucuronide + H2O -> Oxidation Product Of M3 M6 + D-glucuronate | cytosol | - | 1181775.3.287_56.peg | -
4-Aminobenzoylglycine Glucuronide beta-glucuronidase | 4-Aminobenzoylglycine Glucuronide + H2O -> 4-Aminobenzoylglycine + D-glucuronate | cytosol | - | 1181775.3.287_56.peg | -
atorvastatin-acyl-glucuronide / G2 beta-glucuronidase | atorvastatin-acyl-glucuronide / G2 -> atorvastatin-lactone + D-glucuronate | cytosol | - | 1181775.3.287_56.peg | -
atorvastatin-ether-glucuronide -G1 beta-glucuronidase | atorvastatin-ether-glucuronide -G1 + 2 H2O -> atorvastatin-acid + 2 D-glucuronate | cytosol | - | 1181775.3.287_56.peg | -
atorvastatin-lactone-ether-glucuronide / G3 beta-glucuronidase | atorvastatin-lactone-ether-glucuronide / G3 + H2O -> atorvastatin-lactone + D-glucuronate | cytosol | - | 1181775.3.287_56.peg | -
Bis-(P-Hydroxy-Phenyl)-Pyridyl-2-Methane Glucuronide beta-glucuronidase | Bis-(P-Hydroxy-Phenyl)-Pyridyl-2-Methane Glucuronide + H2O -> (Bis-(P-Hydroxyphenyl)-Pyridyl-2-Methane + D-glucuronate + H+ | cytosol | - | 1181775.3.287_56.peg | -
BILR M10 beta-glucuronidase | BILR M10 + H2O -> BILR 355 + D-glucuronate + H+ | cytosol | - | 1181775.3.287_56.peg | -
BILR M12 beta-glucuronidase | BILR M12 + H2O -> BILR M7 + D-glucuronate + H+ | cytosol | - | 1181775.3.287_56.peg | -
BILR M15 beta-glucuronidase | BILR M15 + H2O -> BILR M14 + D-glucuronate + H+ | cytosol | - | 1181775.3.287_56.peg | -
BILR M16 beta-glucuronidase | BILR M16 + H2O -> BILR 355 + D-glucuronate + H+ | cytosol | - | 1181775.3.287_56.peg | -
Bosentan Glucuronide beta-glucuronidase | Bosentan Glucuronide + H2O -> Bosentan + D-glucuronate + H+ | cytosol | - | 1181775.3.287_56.peg | -
Benzoic Acid Glucuronide beta-glucuronidase | Benzoic Acid Glucuronide + H2O -> benzoate + D-glucuronate + H+ | cytosol | - | 1181775.3.287_56.peg | -
S-carboxy ibuprofen beta-glucuronidase | S-carboxy ibuprofen glucuronide + H2O -> S-carboxy ibuprofen + D-glucuronate + H+ | cytosol | - | 1181775.3.287_56.peg | -
Carbamazepine Glucuronide beta-glucuronidase | Carbamazepine Glucuronide + H2O -> Carbamazepine + D-glucuronate | cytosol | - | 1181775.3.287_56.peg | -
Cytochrome Cbb3 oxidase (Ubiquinol), periplasmatic | 4 H+ [cytosol] + 0.5 O2 [cytosol] + Ubiquinol-8 [cytosol] -> H2O [cytosol] + 4 H+ [periplasm] + Ubiquinone-8 [cytosol] | several | - | - | -
CD6168 Glucuronide beta-glucuronidase | CD6168 Glucuronide + H2O -> CD6168 + D-glucuronate + 2 H+ | cytosol | - | 1181775.3.287_56.peg | -
Chloramphenicol 3-Glucuronide beta-glucuronidase | Chloramphenicol 3-Glucuronide + H2O -> Chloramphenicol + D-glucuronate | cytosol | - | 1181775.3.287_56.peg | -
Carboxycelecoxib Glucuronide beta-glucuronidase | Carboxycelecoxib Glucuronide + H2O -> Carboxycelecoxib + D-glucuronate + H+ | cytosol | - | 1181775.3.287_56.peg | -
Celecoxib Glucuronide beta-glucuronidase | Celecoxib Glucuronide + H2O -> Celecoxib + D-glucuronate | cytosol | - | 1181775.3.287_56.peg | -
Clopidogrel Acyl-Beta-D-Glucuronide beta-glucuronidase | Clopidogrel Acyl-Beta-D-Glucuronide + H2O -> Clopidogrel Carboxylic Acid + D-glucuronate | cytosol | - | 1181775.3.287_56.peg | -
cerivastatin-M1-glucuronide beta-glucuronidase | cerivastatin-M1-glucuronide + H2O -> cerivastatin-M1 + D-glucuronate | cytosol | - | 1181775.3.287_56.peg | -
cerivastatin-M23-glucuronide beta-glucuronidase | cerivastatin-M23-glucuronide + H2O -> cerivastatin-M23 + D-glucuronate | cytosol | - | 1181775.3.287_56.peg | -
Deaminated Amiodarone Glucuronide (M14) beta-glucuronidase | Deaminated Amiodarone Glucuronide (M14) + H2O -> Deaminated Amiodarone (M5) + D-glucuronate | cytosol | - | 1181775.3.287_56.peg | -
Diclofenac Acyl Glucuronide beta-glucuronidase | Diclofenac Acyl Glucuronide + H2O -> Diclofenac + D-glucuronate + H+ | cytosol | - | 1181775.3.287_56.peg | -
Di-N-Desethylamiodarone Glucuronide Conjugate (DDEA_Glc) beta-glucuronidase | Di-N-Desethylamiodarone Glucuronide Conjugate (DDEA_Glc) + H2O -> Di-N-Desethylamiodarone (DDEA) + D-glucuronate | cytosol | - | 1181775.3.287_56.peg | -
Desmethylastemozole Glucuronide beta-glucuronidase | Desmethylastemozole Glucuronide + H2O -> Desmethylastemizole + D-glucuronate | cytosol | - | 1181775.3.287_56.peg | -
Digoxin 16-Glucuronide beta-glucuronidase | Digoxin 16-Glucuronide + H2O -> Digoxin + D-glucuronate + H+ | cytosol | - | 1181775.3.287_56.peg | -
Deleobuvir Glucuronide beta-glucuronidase | Deleobuvir Glucuronide + H2O -> Deleobuvir + D-glucuronate + 2 H+ | cytosol | - | 1181775.3.287_56.peg | -
Donepezil Metabolite M11 beta-glucuronidase | Donepezil Metabolite M11 + H2O -> 6-O-Desmethyldonepezil + D-glucuronate | cytosol | - | 1181775.3.287_56.peg | -
Donepezil Metabolite M12 beta-glucuronidase | Donepezil Metabolite M12 + H2O -> 5-O-Desmethyl Donepezil + D-glucuronate | cytosol | - | 1181775.3.287_56.peg | -
Donepezil Metabolite M13 beta-glucuronidase | Donepezil Metabolite M13 + H2O -> Donepezil Metabolite M9 + D-glucuronate | cytosol | - | 1181775.3.287_56.peg | -
Donepezil Metabolite M14 beta-glucuronidase | Donepezil Metabolite M14 + H2O -> Donepezil Metabolite M9 + D-glucuronate | cytosol | - | 1181775.3.287_56.peg | -
Etravarine Dihydroxylated Glucuronide beta-glucuronidase | Etravarine Dihydroxylated Glucuronide + H2O -> Etravarine Dihydroxylated (M4, M5, M6) + D-glucuronate + H+ | cytosol | - | 1181775.3.287_56.peg | -
Dihydroxyvoriconazole Glucuronide beta-glucuronidase | Dihydroxyvoriconazole Glucuronide + H2O -> Dihydroxyvoriconazole + D-glucuronate + H+ | cytosol | - | 1181775.3.287_56.peg | -
Dextrorphan O-Glucuronide beta-glucuronidase | Dextrorphan O-Glucuronide + H2O -> Dextrorphan + D-glucuronate + H+ | cytosol | - | 1181775.3.287_56.peg | -
Efavirenz Glucuronide beta-glucuronidase | Efavirenz Glucuronide + H2O -> Efavirenz + D-glucuronate + H+ | cytosol | - | 1181775.3.287_56.peg | -
Eltrombopag Glucuronide (M2) beta-glucuronidase | Eltrombopag Glucuronide (M2) + H2O -> Eltrombopag + D-glucuronate + H+ | cytosol | - | 1181775.3.287_56.peg | -
Eltrombopag M4 (Glucuronide Conjugate) beta-glucuronidase | Eltrombopag M4 (Glucuronide Conjugate) + H2O -> D-glucuronate + H+ + Sb_Y (Intermediate Of M4) | cytosol | - | 1181775.3.287_56.peg | -
Estradiol-17-glucuronide beta-glucuronidase | 17beta-estradiol 3-glucosiduronic acid + H2O -> Estradiol c + D-glucuronate + H+ | cytosol | - | 1181775.3.287_56.peg | -
Estriol-16-glucuronide beta-glucuronidase | 16-Glucuronide-estriol + H2O -> Estriol c + D-glucuronate + H+ | cytosol | - | 1181775.3.287_56.peg | -
Estrone-3-glucuronide beta-glucuronidase | estrone 3-glucosiduronic acid + H2O -> Estrone cytosol + D-glucuronate + H+ | cytosol | - | 1181775.3.287_56.peg | -
Ezetimibe Glucuronide beta-glucuronidase | Ezetimibe Glucuronide + H2O -> Ezetimibe + D-glucuronate | cytosol | - | 1181775.3.287_56.peg | -
Cytosine Deaminase (5-Fluorocytosine) | 5-Fluorocytosine + H2O + H+ -> 5-Fluorouracil + Ammonium | cytosol | - | 1181775.3.3970.peg | -
Cytosine Deaminase (5-Fluorocytosine), periplasmatic | 5-Fluorocytosine + H2O + H+ -> 5-Fluorouracil + Ammonium | periplasm | - | - | -
fluvstatin-glucuronide beta-glucuronidase | fluvstatin-glucuronide + H2O -> fluvastatin + D-glucuronate | cytosol | - | 1181775.3.287_56.peg | -
des-isopropyl-dihydro-fluvastatin-tetranor-glucuronide beta-glucuronidase | des-isopropyl-dihydro-fluvastatin-tetranor-glucuronide + H2O -> des-isopropyl-dihydro-fluvastatin-tetranor + D-glucuronate | cytosol | - | 1181775.3.287_56.peg | -
Galantamine Glucuronide beta-glucuronidase | Galantamine Glucuronide + H2O -> D-glucuronate + Galantamine | cytosol | - | 1181775.3.287_56.peg | -
Gemfibrozil 1-O-Beta-Glucuronide beta-glucuronidase | Gemfibrozil 1-O-Beta-Glucuronide + H2O -> D-glucuronate + Gemfibrozil + H+ | cytosol | - | 1181775.3.287_56.peg | -
M3 Glucuronide beta-glucuronidase | M3 Glucuronide + H2O -> D-glucuronate + Gemfibrozil M3 (Benzoic Acid Metabolite) + H+ | cytosol | - | 1181775.3.287_56.peg | -
M2 Glucuronide beta-glucuronidase | M2 Glucuronide + H2O -> D-glucuronate + Gemfibrozil M2 (Benzyl Alcohol Metabolite) + H+ | cytosol | - | 1181775.3.287_56.peg | -
M1 Glucuronide beta-glucuronidase | M1 Glucuronide + H2O -> D-glucuronate + Gemfibrozil M1 (4-Ring Hydroxylated Metabolite) + H+ | cytosol | - | 1181775.3.287_56.peg | -
glucuronide-thiomethyl-acetaminophen conjugate beta-glucuronidase | glucuronide-thiomethyl-acetaminophen conjugate + H2O -> D-glucuronate + thiomethyl-conjugate-acetaminophen | cytosol | - | 1181775.3.287_56.peg | -
H+/K+ Gastric/Non-Gastric P-ATPase And ABC ATPase, periplasmatic | ATP [cytosol] + H2O [cytosol] + potassium [periplasm] -> ADP [cytosol] + H+ [periplasm] + potassium [cytosol] + phosphate [cytosol] | several | 3.6.3.10, 3.6.3.12 | - | -
Hesperetin 3 7-Diglucuronide beta-glucuronidase | H2O + Hesperetin 3,7-Diglucuronide -> D-glucuronate + Hesperetin 7-O-Glucuronide (Aglycone Of Hesperidin) | cytosol | - | 1181775.3.287_56.peg | -
Hesperetin 7-O-Glucuronide (Aglycone Of Hesperidin) beta-glucuronidase | H2O + Hesperetin 7-O-Glucuronide (Aglycone Of Hesperidin) -> D-glucuronate + Hesperetin | cytosol | - | 1181775.3.287_56.peg | -
Hesperetin 3 7-Diglucuronide beta-glucuronidase | H2O + Hesperetin 3,7-Diglucuronide -> D-glucuronate + Hesperetin 3-O-Glucuronide (Aglycone Of Hesperidin) | cytosol | - | 1181775.3.287_56.peg | -
Hesperetin 3-O-Glucuronide (Aglycone Of Hesperidin) beta-glucuronidase | H2O + Hesperetin 3-O-Glucuronide (Aglycone Of Hesperidin) -> D-glucuronate + Hesperetin | cytosol | - | 1181775.3.287_56.peg | -
Hesperetin 3-O-Glucuronide 7-Sulfate beta-glucuronidase | H2O + Hesperetin 3-O-Glucuronide 7-Sulfate -> D-glucuronate + H+ + Hesperetin 7-O-Sulfate | cytosol | - | 1181775.3.287_56.peg | -
Hesperetin 7-O-Glucuronide 3-Sulfate beta-glucuronidase | H2O + Hesperetin 7-O-Glucuronide 3-Sulfate -> D-glucuronate + H+ + Hesperetin 3-O-Sulfate | cytosol | - | 1181775.3.287_56.peg | -
ibuprofen acyl glucuronide beta-glucuronidase | H2O + ibuprofen acyl glucuronide -> D-glucuronate + H+ + ibuprofen-S | cytosol | - | 1181775.3.287_56.peg | -
Indomethacin Glucuronide beta-glucuronidase | H2O + Indomethacin Glucuronide -> D-glucuronate + H+ + Indomethacin | cytosol | - | 1181775.3.287_56.peg | -
Indanyl Glucuronide M1 beta-glucuronidase | H2O + Indanyl Glucuronide M1 -> D-glucuronate + H+ + Indinavir | cytosol | - | 1181775.3.287_56.peg | -
5-aminosalicylic acid acetylation | Acetyl-CoA + Isoniazid <-> N-Acetylisoniazid + CoA | cytosol | - | 1181775.3.170_48.peg | -
Isosorbide 5-Mononitrate 2-Beta-D-Glucuronide beta-glucuronidase | H2O + Isosorbide 5-Mononitrate 2-Beta-D-Glucuronide -> D-glucuronate + Isosorbide 5-Mononitrate | cytosol | - | 1181775.3.287_56.peg | -
Ketoprofen Glucuronide beta-glucuronidase | H2O + Ketoprofen Glucuronide -> D-glucuronate + H+ + Ketoprofen (2-(3-Benzoylphenyl)Propionic Acid) | cytosol | - | 1181775.3.287_56.peg | -
Losartan-N1-glucuronide beta-glucuronidase | H2O + Losartan-N1-glucuronide -> D-glucuronate + H+ + Losartan | cytosol | - | 1181775.3.287_56.peg | -
Losartan-M4 (glucuronide derivative) beta-glucuronidase | H2O + Losartan-M4 (glucuronide derivative) -> D-glucuronate + H+ + Losartan-E3174/ losartan-M6 | cytosol | - | 1181775.3.287_56.peg | -
Losartan-N2-glucuronide / Losartan-M7 beta-glucuronidase | H2O + Losartan-N2-glucuronide / Losartan-M7 -> D-glucuronate + H+ + Losartan | cytosol | - | 1181775.3.287_56.peg | -
Midazolam-glucuronide beta-glucuronidase | H2O + Midazolam-Glucuronide -> D-glucuronate + H+ + Midazolam | cytosol | - | 1181775.3.287_56.peg | -
Midazolam Glucuronide beta-glucuronidase | H2O + Midazolam Glucuronide -> D-glucuronate + Midazolam | cytosol | - | 1181775.3.287_56.peg | -
Misonidazole Glucuronide beta-glucuronidase | H2O + Misonidazole Glucuronide -> D-glucuronate + Misonidazole | cytosol | - | 1181775.3.287_56.peg | -
Morphine 3-Glucuronide beta-glucuronidase | H2O + Morphine 3-Glucuronide -> D-glucuronate + H+ + Morphine | cytosol | - | 1181775.3.287_56.peg | -
Morphine 6-Glucuronide beta-glucuronidase | H2O + Morphine 6-Glucuronide -> D-glucuronate + H+ + Morphine | cytosol | - | 1181775.3.287_56.peg | -
Metronidazole Beta-D-Glucuronide beta-glucuronidase | H2O + Metronidazole Beta-D-Glucuronide -> D-glucuronate + Metronidazole | cytosol | - | 1181775.3.287_56.peg | -
Nisoldipine (M5) Glucuronide beta-glucuronidase | H2O + Nisoldipine (M5) Glucuronide -> D-glucuronate + H+ + Nisoldipine (M5) | cytosol | - | 1181775.3.287_56.peg | -
Norverapamil Glucuronide beta-glucuronidase | H2O + H+ + Norverapamil Glucuronide -> D-glucuronate + Norverapamil | cytosol | - | 1181775.3.287_56.peg | -
beta-glucuronidase reaction product export Norverapamil, periplasmatic | Norverapamil [cytosol] -> Norverapamil [periplasm] | several | - | - | -
N-Hydroxylated Phenacetin Glucuronide beta-glucuronidase | N-Hydroxylated Phenacetin Glucuronide + H2O -> N-Hydroxylated Phenacetin + D-glucuronate | cytosol | - | 1181775.3.287_56.peg | -
O-Desmethylepigalantamine Glucuronide beta-glucuronidase | H2O + O-Desmethylepigalantamine Glucuronide -> D-glucuronate + O-Desmethylepigalantamine | cytosol | - | 1181775.3.287_56.peg | -
O-Desmethylgalantamine Glucuronide beta-glucuronidase | H2O + O-Desmethylgalantamine Glucuronide -> D-glucuronate + O-Desmethylgalantamine | cytosol | - | 1181775.3.287_56.peg | -
Etravarine Monohydroxylated Glucuronide (M7) beta-glucuronidase | H2O + Etravarine Monohydroxylated Glucuronide (M7) -> D-glucuronate + H+ + Etravarine Monohydroxylated (M1, M2, M3) | cytosol | - | 1181775.3.287_56.peg | -
Phenobarbital O-Glucuronide beta-glucuronidase | H2O + Phenobarbital O-Glucuronide -> D-glucuronate + P-Hydroxyphenobarbital | cytosol | - | 1181775.3.287_56.peg | -
3-(3-Hydroxyphenyl)Propionate Glucuronide beta-glucuronidase | H2O + 3-(3-Hydroxyphenyl)Propionate Glucuronide -> D-glucuronate + p-hydroxyphenylpropionic acid | cytosol | - | 1181775.3.287_56.peg | -
Phenacetin Glucuronide beta-glucuronidase | H2O + Phenacetin Glucuronide -> N-Hydroxylated Phenacetin + D-glucuronate | cytosol | - | 1181775.3.287_56.peg | -
Probenecid Acyl Beta-D-Glucuronide beta-glucuronidase | H2O + Probenecid Acyl Beta-D-Glucuronide -> D-glucuronate + H+ + Probenecid | cytosol | - | 1181775.3.287_56.peg | -
Prontosil Glucuronide beta-glucuronidase | H2O + Prontosil Glucuronide -> D-glucuronate + Prontosil | cytosol | - | 1181775.3.287_56.peg | -
Propranolol Glucuronide beta-glucuronidase | H2O + Propranolol Glucuronide -> D-glucuronate + Propranolol | cytosol | - | 1181775.3.287_56.peg | -
Paroxetine Mii Glucuronide beta-glucuronidase | H2O + Paroxetine Mii Glucuronide -> D-glucuronate + H+ + Paroxetine Mii | cytosol | - | 1181775.3.287_56.peg | -
Paroxetine Mi Glucuronide beta-glucuronidase | H2O + Paroxetine Mi Glucuronide -> D-glucuronate + H+ + Paroxetine Mi | cytosol | - | 1181775.3.287_56.peg | -
pitavastatin-glucuronide beta-glucuronidase | 2 H2O + pitavastatin-glucuronide -> 2 D-glucuronate + 2 H+ + pitavastatin | cytosol | - | 1181775.3.287_56.peg | -
pravastatin glucuronide beta-glucuronidase | H2O + pravastatin glucuronide -> D-glucuronate + pravastatin | cytosol | - | 1181775.3.287_56.peg | -
Lactam N-Glucuronide Of R406 beta-glucuronidase | H2O + Lactam N-Glucuronide Of R406 -> D-glucuronate + H+ + R406 | cytosol | - | 1181775.3.287_56.peg | -
Glucuronide R529 beta-glucuronidase | H2O + Glucuronide R529 -> D-glucuronate + H+ + R529 | cytosol | - | 1181775.3.287_56.peg | -
Regorafenib-glucuronide beta-glucuronidase | H2O + regorafenib-N-ß-glucuronide -> D-glucuronate + H+ + Regorafenib | cytosol | - | 1181775.3.287_56.peg | -
Repaglinide Acyl-Beta-D-Glucuronide beta-glucuronidase | H2O + Repaglinide Acyl-Beta-D-Glucuronide -> D-glucuronate + H+ + Repaglinide | cytosol | - | 1181775.3.287_56.peg | -
SKF 104557 Carbamyl Glucuronide beta-glucuronidase | H2O + SKF 104557 Carbamyl Glucuronide -> CO2 + D-glucuronate + H+ + SKF 104557 (N-Despropyl Ropinirole) | cytosol | - | 1181775.3.287_56.peg | -
SKF 96990 Glucuronide beta-glucuronidase | H2O + SKF 96990 Glucuronide -> D-glucuronate + SKF 96990 | cytosol | - | 1181775.3.287_56.peg | -
SKF 89124 Glucuronide beta-glucuronidase | H2O + SKF 89124 Glucuronide -> D-glucuronate + Hydroxy Ropinirole | cytosol | - | 1181775.3.287_56.peg | -
rosuvastatin-glucuronide beta-glucuronidase | 2 H2O + rosuvastatin-glucuronide -> 2 D-glucuronate + 2 H+ + rosuvastatin | cytosol | - | 1181775.3.287_56.peg | -
R-6-Hydroxywarfarin Glucuronate beta-glucuronidase | R-6-Hydroxywarfarin Glucuronate + H2O -> R-6-Hydroxywarfarin + D-glucuronate + 2 H+ | cytosol | - | 1181775.3.287_56.peg | -
R-7-Hydroxy Warfarin Glucuronate beta-glucuronidase | R-7-Hydroxy Warfarin Glucuronate + H2O -> R-7-Hydroxywarfarin + D-glucuronate + 2 H+ | cytosol | - | 1181775.3.287_56.peg | -
R-8-Hydroxywarfarin Glucuronate beta-glucuronidase | R-8-Hydroxywarfarin Glucuronate + H2O -> R-8-Hydroxywarfarin + D-glucuronate + 2 H+ | cytosol | - | 1181775.3.287_56.peg | -
SCH 488128 beta-glucuronidase | H2O + SCH 488128 -> Ezetimibe + D-glucuronate | cytosol | - | 1181775.3.287_56.peg | -
SCH 57871 Glucuronide beta-glucuronidase | H2O + SCH 57871 Glucuronide -> D-glucuronate + SCH 57871 | cytosol | - | 1181775.3.287_56.peg | -
Selenate reductase (2-demethylmenaquinone), periplasmatic | 2-Demethylmenaquinol 8 [cytosol] + selenate [periplasm] -> 2-Demethylmenaquinone 8 [cytosol] + H2O [periplasm] + selenite [periplasm] | several | - | - | -
Selenate reductase (Menaquinol), periplasmatic | Menaquinol 8 [cytosol] + selenate [periplasm] -> H2O [periplasm] + Menaquinone 8 [cytosol] + selenite [periplasm] | several | - | - | -
Nw 1689 Acyl Glucuronide beta-glucuronidase | H2O + Nw 1689 Acyl Glucuronide -> D-glucuronate + H+ + Nw 1689 (N-Dealkylated Safinamide) | cytosol | - | 1181775.3.287_56.peg | -
Sulfathiazole Glucuronide beta-glucuronidase | H2O + Sulfathiazole Glucuronide -> D-glucuronate + Sulfathiazole | cytosol | - | 1181775.3.287_56.peg | -
simvastatin-acyl-glucuronide beta-glucuronidase | H2O + simvastatin-acyl-glucuronide -> D-glucuronate + H+ + simvastatin dihydroxy acid form | cytosol | - | 1181775.3.287_56.peg | -
2-Sulfamoylacetylphenol Glucuronide beta-glucuronidase | H2O + 2-Sulfamoylacetylphenol Glucuronide -> D-glucuronate + H+ + 2-Sulfamoylacetylphenol | cytosol | - | 1181775.3.287_56.peg | -
SN38 glucuronide beta-glucuronidase | H2O + SN38 glucuronide -> D-glucuronate + H+ + SN-38 | cytosol | - | 1181775.3.287_56.peg | -
Sulfinpyrazone Glucuronide beta-glucuronidase | H2O + Sulfinpyrazone Glucuronide -> D-glucuronate + Sulfinpyrazone | cytosol | - | 1181775.3.287_56.peg | -
Sulfinpyrazone Sulfone Glucuronide beta-glucuronidase | H2O + Sulfinpyrazone Sulfone Glucuronide -> D-glucuronate + Sulfinpyrazone Sulfone | cytosol | - | 1181775.3.287_56.peg | -
Sitagliptin M3 (Ether Glucuronide Conjugate Of A Hydroxylated Derivative) beta-glucuronidase | H2O + Sitagliptin M3 (Ether Glucuronide Conjugate Of A Hydroxylated Derivative) -> D-glucuronate + Sitagliptin | cytosol | - | 1181775.3.287_56.peg | -
Sitagliptin M4 (N-Carbomyl Glucuronide Conjugate) beta-glucuronidase | H2O + H+ + Sitagliptin M4 (N-Carbomyl Glucuronide Conjugate) -> CO2 + D-glucuronate + Sitagliptin | cytosol | - | 1181775.3.287_56.peg | -
S-4-Hydroxywarfarin Glucuronate beta-glucuronidase | S-4-Hydroxywarfarin Glucuronate + H2O -> S-4-Hydroxywarfarin + D-glucuronate + 2 H+ | cytosol | - | 1181775.3.287_56.peg | -
S-6-Hydroxywarfarin Glucuronate beta-glucuronidase | S-6-Hydroxywarfarin Glucuronate + H2O -> S-6-Hydroxywarfarin + D-glucuronate + 2 H+ | cytosol | - | 1181775.3.287_56.peg | -
N-(2-Methyl-3-Chlorophenyl)-Anthranilic Acid beta-glucuronidase | H2O + N-(2-Methyl-3-Chlorophenyl)-Anthranilic Acid -> D-glucuronate + H+ + Tolfenamic Acid | cytosol | - | 1181775.3.287_56.peg | -
Troglitazone Glucuronide beta-glucuronidase | H2O + Troglitazone Glucuronide -> D-glucuronate + Troglitazone | cytosol | - | 1181775.3.287_56.peg | -
NAD(P) transhydrogenase, periplasmatic | 2 H+ [periplasm] + NADH [cytosol] + NADP+ [cytosol] -> 2 H+ [cytosol] + NAD+ [cytosol] + NADPH [cytosol] | several | 1.6.1.1 | - | -
N-(2-Hydroxymethyl-3-Chlorophenyl)-Anthranilic Acid beta-glucuronidase | H2O + N-(2-Hydroxymethyl-3-Chlorophenyl)-Anthranilic Acid -> D-glucuronate + H+ + Tolfenamic Acid 2 | cytosol | - | 1181775.3.287_56.peg | -
N-(2-Hydroxymethyl-3-Chloro-4-Hydroxyphenyl)-Anthranilic Acid beta-glucuronidase | H2O + N-(2-Hydroxymethyl-3-Chloro-4-Hydroxyphenyl)-Anthranilic Acid -> D-glucuronate + H+ + Tolfenamic Acid 2A | cytosol | - | 1181775.3.287_56.peg | -
N-(2-Formyl-3-Chlorophenyl) Anthranilic Acid beta-glucuronidase | H2O + N-(2-Formyl-3-Chlorophenyl) Anthranilic Acid -> D-glucuronate + H+ + Tolfenamic Acid 3 | cytosol | - | 1181775.3.287_56.peg | -
Tolfenamic Acid M4A beta-glucuronidase | H2O + Tolfenamic Acid M4A -> D-glucuronate + H+ + Tolfenamic Acid 1A | cytosol | - | 1181775.3.287_56.peg | -
N-(2-Methyl-3- Chloro-4-Hydroxyphenyl)-Anthranilic Acid beta-glucuronidase | H2O + N-(2-Methyl-3- Chloro-4-Hydroxyphenyl)-Anthranilic Acid -> D-glucuronate + H+ + Tolfenamic Acid 1A | cytosol | - | 1181775.3.287_56.peg | -
Tolfenamic Acid M5A beta-glucuronidase | H2O + Tolfenamic Acid M5A -> D-glucuronate + Tolfenamic Acid 1B | cytosol | - | 1181775.3.287_56.peg | -
Tolfenamic Acid M5B beta-glucuronidase | H2O + Tolfenamic Acid M5B -> D-glucuronate + N-(2-Methyl-3-Chloro-5-Hydroxyphenyl)-Anthranilic Acid | cytosol | - | 1181775.3.287_56.peg | -
N-(2-Methyl-3-Chloro-5-Hydroxyphenyl)-Anthranilic Acid beta-glucuronidase | H2O + N-(2-Methyl-3-Chloro-5-Hydroxyphenyl)-Anthranilic Acid -> D-glucuronate + H+ + Tolfenamic Acid 1B | cytosol | - | 1181775.3.287_56.peg | -
N-(2-Carboxy-3-Chlorophenyl)-Anthranilic Acid beta-glucuronidase | H2O + N-(2-Carboxy-3-Chlorophenyl)-Anthranilic Acid -> D-glucuronate + H+ + Tolfenamic Acid 4 | cytosol | - | 1181775.3.287_56.peg | -
N-(2-Methyl-3-Chloro-4-Metoxyphenyl)-Anthranilic Acid beta-glucuronidase | H2O + N-(2-Methyl-3-Chloro-4-Metoxyphenyl)-Anthranilic Acid -> D-glucuronate + H+ + Tolfenamic Acid 1X | cytosol | - | 1181775.3.287_56.peg | -
Telmisartan Glucuronide beta-glucuronidase | H2O + Telmisartan Glucuronide -> D-glucuronate + H+ + Telmisartan | cytosol | - | 1181775.3.287_56.peg | -
Tolcapone N-Acetyl Amino Glucuronide beta-glucuronidase | H2O + Tolcapone N-Acetyl Amino Glucuronide -> D-glucuronate + Tolcapone N-Acetyl Amino Metabolite | cytosol | - | 1181775.3.287_56.peg | -
Tolcapone Amine Glucuronide beta-glucuronidase | H2O + Tolcapone Amine Glucuronide -> D-glucuronate + Tolcapone Amine Derivative | cytosol | - | 1181775.3.287_56.peg | -
Tolcapone 3-Beta-D-Glucuronide beta-glucuronidase | H2O + Tolcapone 3-Beta-D-Glucuronide -> D-glucuronate + Tolcapone | cytosol | - | 1181775.3.287_56.peg | -
Tempol 1-O-Glucuronide And 4-O-Glucoside beta-glucuronidase | H2O + Tempol 1-O-Glucuronide And 4-O-Glucoside -> D-glucuronate + H+ + Tempol 4-O-Glucoside | cytosol | - | 1181775.3.287_56.peg | -
Tempol 4-O-Glucuronide beta-glucuronidase | H2O + Tempol 4-O-Glucuronide -> D-glucuronate + H+ + Tempol Hydroxylamine | cytosol | - | 1181775.3.287_56.peg | -
thiomethyl-sulphoxide-acetaminophen-glucuronide beta-glucuronidase | H2O + thiomethyl-sulphoxide-acetaminophen-glucuronide -> D-glucuronate + thiomethyl-sulphoxide-conjugate-acetaminophen | cytosol | - | 1181775.3.287_56.peg | -
Eltrombopag M3 (Glucuronide Conjugate) beta-glucuronidase | 2 S-Adenosyl-L-homocysteine + Eltrombopag M3 (Glucuronide Conjugate) + 4 H+ + 2 NADH -> 2 S-Adenosyl-L-methionine + D-glucuronate + 2 NAD+ + Sb-611855 (Intermediate Of M3) | cytosol | - | 1181775.3.287_56.peg | -
glucuronide-conjugate of 3-methoxy-acetaminophen beta-glucuronidase | S-Adenosyl-L-methionine + glucuronide-conjugate of 3-methoxy-acetaminophen + H2O -> 3-methoxy-acetaminophen + S-Adenosyl-L-homocysteine + D-glucuronate + H+ | cytosol | - | 1181775.3.287_56.peg | -

Genes: 1181775.3.287_56.peg, 1181775.3.928_36.peg, 1181775.3.170_48.peg, 1181775.3.3970.peg

Subsystem: Drug metabolism